Purine Nucleotides De Novo Biosynthesis (SMP0445621)

Organism: Schlesneria paludicola DSM 18645
Category: Metabolite Pathway / Metabolic
Propagated by homology from SMP0000927

Description
The biosynthesis of purine nucleotides is a complex process that begins with a phosphoribosyl pyrophosphate. This compound interacts with water and L-glutamine through a amidophosphoribosyl transferase resulting in a pyrophosphate, L-glutamic acid and a 5-phosphoribosylamine. The latter compound proceeds to interact with a glycine through an ATP driven phosphoribosylamine-glycine ligase resulting in the addition of glycine to the compound. This reaction releases an ADP, a phosphate, a hydrogen ion and a N1-(5-phospho-β-D-ribosyl)glycinamide. The latter compound interacts with formic acid, through an ATP driven phosphoribosylglycinamide formyltransferase 2 resulting in a phosphate, an ADP, a hydrogen ion and a 5-phosphoribosyl-N-formylglycinamide. The latter compound interacts with L-glutamine, and water through an ATP-driven phosphoribosylformylglycinamide synthetase resulting in a release of a phosphate, an ADP, a hydrogen ion, a L-glutamic acid and a 2-(formamido)-N1-(5-phospho-D-ribosyl)acetamidine. The latter compound interacts with an ATP driven phosphoribosylformylglycinamide cyclo-ligase resulting in a release of ADP, a phosphate, a hydrogen ion and a 5-aminoimidazole ribonucleotide. The latter compound interacts with a hydrogen carbonate through an ATP driven N5-carboxyaminoimidazole ribonucleotide synthetase resulting in a release of a phosphate, an ADP, a hydrogen ion and a N5-carboxyaminoimidazole ribonucleotide.The latter compound then interacts with a N5-carboxyaminoimidazole ribonucleotide mutase resulting in a 5-amino-1-(5-phospho-D-ribosyl)imidazole-4-carboxylate. This compound interacts with an L-aspartic acid through an ATP driven phosphoribosylaminoimidazole-succinocarboxamide synthase resulting in a phosphate, an ADP, a hydrogen ion and a SAICAR. SAICAR interacts with an adenylosuccinate lyase resulting in a fumaric acid and an AICAR. AICAR interacts with a formyltetrahydrofolate through a AICAR transformylase / IMP cyclohydrolase resulting in a release of a tetrahydropterol mono-l-glutamate and a FAICAR. The latter compound, FAICAR, interacts in a reversible reaction through a AICAR transformylase / IMP cyclohydrolase resulting in a release of water and Inosinic acid. Inosinic acid can be metabolized to produce dGTP and dATP three different methods each. dGTP: Inosinic acid, water and NAD are processed by IMP dehydrogenase resulting in a release of NADH, a hydrogen ion and Xanthylic acid. Xanthylic acid interacts with L-glutamine, and water through an ATP driven GMP synthetase resulting in pyrophosphate, AMP, L-glutamic acid, a hydrogen ion and Guanosine monophosphate. The latter compound is the phosphorylated by reacting with an ATP driven guanylate kinase resulting in a release of ADP and a Gaunosine diphosphate. Guanosine diphosphate can be metabolized in three different ways: 1.-Guanosine diphosphate is phosphorylated by an ATP-driven nucleoside diphosphate kinase resulting in an ADP and a Guanosine triphosphate. This compound interacts with a reduced flavodoxin protein through a ribonucleoside-triphosphate reductase resulting in a oxidized flavodoxin a water moleculer and a dGTP 2.-Guanosine diphosphate interacts with a reduced NrdH glutaredoxin-like proteins through a ribonucleoside-diphosphate reductase 2 resulting in the release of an oxidized NrdH glutaredoxin-like protein, a water molecule and a dGDP. The dGDP is then phosphorylated by interacting with an ATP-driven nucleoside diphosphate kinase resulting in an ADP and dGTP. 3.-Guanosine diphosphate interacts with a reduced thioredoxin ribonucleoside diphosphate reductase 1 resulting in a release of a water molecule, an oxidized thioredoxin and a dGDP. The dGDP is then phosphorylated by interacting with an ATP-driven nucleoside diphosphate kinase resulting in an ADP and dGTP. dATP: Inosinic acid interacts with L-aspartic acid through an GTP driven adenylosuccinate synthase results in the release of GDP, a hydrogen ion, a phosphate and N(6)-(1,2-dicarboxyethyl)AMP. The latter compound is then cleaved by a adenylosuccinate lyase resulting in a fumaric acid and an Adenosine monophosphate. This compound is then phosphorylated by an adenylate kinase resulting in the release of ATP and an adenosine diphosphate. Adenosine diphosphate can be metabolized in three different ways: 1.-Adenosine diphosphate is involved in a reversible reaction by interacting with a hydrogen ion and a phosphate through a ATP synthase / thiamin triphosphate synthase resulting in a hydrogen ion, a water molecule and an Adenosine triphosphate. The adenosine triphosphate interacts with a reduced flavodoxin through a ribonucleoside-triphosphate reductase resulting in an oxidized flavodoxin, a water molecule and a dATP 2.- Adenosine diphosphate interacts with an reduced thioredoxin through a ribonucleoside diphosphate reductase 1 resulting in a release of a water molecule, a oxidized thioredoxin and a dADP. The dADP is then phosphorylated by a nucleoside diphosphate kinase resulting in the release of ADP and a dATP 3.- Adenosine diphosphate interacts with an reduced NrdH glutaredoxin-like protein through a ribonucleoside diphosphate reductase 2 resulting in a release of a water molecule, a oxidized glutaredoxin-like protein and a dADP. The dADP is then phosphorylated by a nucleoside diphosphate kinase resulting in the release of ADP and a dATP